EMBL GEMs Vagococcus fluvialis bH819: Nucleotide Metabolism
Organism: Vagococcus fluvialis bH819
4 reactions and 4 genes.
The model file names no subsystems; reactions are grouped by the subsystem or pathway that their identifiers have in BiGG, VMH, KEGG or MetaCyc, so a group may be only a fragment of its pathway.

1. Adenylate kinase (Inorganic triphosphate), EC 2.7.4.3
   AMP + Inorganic triphosphate <=> ADP + Diphosphate  (cytosol)
   Genes: WP_086950507.1

2. CMP deaminase, EC 3.5.4.12
   CMP + H+ + H2O => Ammonium + UMP  (cytosol)
   Genes: WP_086952310.1

3. CTP synthase  NH3, EC 6.3.4.2
   ATP + Ammonium + UTP => ADP + CTP + 2 H+ + Phosphate  (cytosol)
   Genes: WP_086950235.1

4. 5-Methylcytosine aminohydrolase, EC 3.5.4.1
   H+ + H2O + 5-Methylcytosine <=> Ammonium + Thymine  (cytosol)
   Genes: WP_086950458.1

Genes: WP_086950507.1, WP_086952310.1, WP_086950235.1, WP_086950458.1